Porphyrin and chlorophyll metabolism in Yarrowia lipolytica
Subsystem of Genome-scale model of Yarrowia lipolytica W29 (yhong075-sketch/iyali26_gem), a genome-scale metabolic model of Yarrowia lipolytica. It holds 13 reactions and 14 genes.

reaction | equation | compartment | EC | gene rule | PMID
5-aminolevulinate synthase | L-glycine + succinyl-CoA → CO2 + CoA + 5-aminolevulinate | mitochondria | 2.3.1.37 | COBRAProtein62 | -
porphobilinogen synthase | 2 5-aminolevulinate → 2 H2O + porphobilinogen | cytoplasm | 4.2.1.24 | YALI1_F27686g | -
hydroxymethylbilane synthase | H2O + 4 porphobilinogen → 4 ammonium + preuroporphyrinogen + 8 H+_p+1 | cytoplasm | 2.5.1.61 | COBRAProtein436 | -
coproporphyrinogen oxidase (O2 required) | 4 H+_p+1 + oxygen + coproporphyrinogen III → 2 H2O + 2 CO2 + protoporphyrinogen | cytoplasm | 1.3.3.3 | YALI1_E35410g | -
sirohydrochlorin dehydrogenase | NAD + precorrin-2 + 7 H+_p+1 → NADH + sirohydrochlorin | cytoplasm | 1.3.1.76 | COBRAProtein621 | -
sirohydrochlorin ferrochetalase | sirohydrochlorin + iron_Fe → 3 H+_p+1 + siroheme | cytoplasm | 4.99.1.4 | COBRAProtein621 | -
uroporphyrinogen-III synthase | preuroporphyrinogen + 8 H+_p+1 → H2O + uroporphyrinogen III | cytoplasm | 4.2.1.75 | YALI1_F13039g | -
uroporphyrinogen decarboxylase (uroporphyrinogen III) | uroporphyrinogen III → 4 H+_p+1 + 4 CO2 + coproporphyrinogen III | cytoplasm | 4.1.1.37 | YALI1_C02391g | -
uroporphyrinogen methyltransferase | 2 S-adenosyl-L-methionine + uroporphyrinogen III → 9 H+_p+1 + 2 S-adenosyl-L-homocysteine + precorrin-2 | cytoplasm | 2.1.1.107 | COBRAProtein660 | -
protoporphyrinogen oxidase | 3 oxygen + 2 protoporphyrinogen → 6 H2O + 2 protoporphyrin | mitochondria | 1.3.3.4 | YALI1_D30196g | -
ferrochelatase | iron_Fe + protoporphyrin → 2 H+_p+1 + ferroheme b | mitochondria | 4.99.1.1, 4.98.1.1 | YALI1_F25924g | -
Heme O synthase | H2O + ferroheme b + farnesyl diphosphate + 5 H+_p+1 → diphosphate + heme o | mitochondria | 2.5.1.-, 2.5.1.141 | COBRAProtein413 | -
heme O monooxygenase | NADH + oxygen + heme o → H2O + NAD + heme a + 2 H+_p+1 | mitochondria | 1.18.1.6 | YALI1_B19490g and YALI1_F32002g and YALI1_B03314g | -